One subsystem of 585531.7 (emmamglass/ProbioticsAndWomensHealth), a genome-scale metabolic model of Aeromicrobium marinum DSM 15272: 7 reactions and 14 genes.
The model file names no subsystems; reactions are grouped by the subsystem or pathway that their identifiers have in BiGG, VMH, KEGG or MetaCyc, so a group may be only a fragment of its pathway.
Gene identifiers with a prefix, such as psyg:AK825_13530, appear to be sequence matches in KEGG and can belong to other species.

1. rxn07876, EC 1.2.1.-
   (R)-(+)-Citronellal + H2O + NAD <=> Citronellate + NADH + 2 H+  (cytosol)
   Genes: psyg:AK825_13530 or aez:C3E78_17605

2. rxn07885, EC 1.2.1.-
   (S)-(-)-Citronellal + H2O + NAD <=> NADH + 2 H+ + Citronellate  (cytosol)
   Genes: psyg:AK825_13530 or aez:C3E78_17605

3. 3-Hydroxy-3-(4-Methylpent-3-En-1-Yl)Glutaryl-Coa Acetate-Lyase (7-Methyl-3-Oxooct-6-Enoyl-Coa-Forming), EC 4.1.3.26, 4.1.3.4
   3-Hydroxy-3-(4-methylpent-3-en-1-yl)glutaryl-CoA <=> 7-Methyl-3-oxo-6-octenoyl-CoA + Acetate  (cytosol)
   Genes: aez:C3E78_00285

4. 7-methyl-3-oxo-6-octenoyl-CoA:acetyl-CoA C-acyltransferase, EC 2.3.1.-, 2.3.1.16
   CoA + 7-Methyl-3-oxo-6-octenoyl-CoA <=> 5-Methylhex-4-enoyl-CoA + Acetyl-CoA  (cytosol)
   Genes: rhod:AOT96_11300

5. 3-methylcrotonyl-CoA:acetyl-CoA C-acyltransferase, EC 2.3.1.-, 2.3.1.16
   CoA + 5-Methyl-3-oxo-4-hexenoyl-CoA <=> Acetyl-CoA + Dimethylacryloyl-CoA  (cytosol)
   Genes: rhod:AOT96_11300

6. 3-hydroxy-5-methylhex-4-enoyl-CoA hydro-lyase, EC 4.2.1.-, 4.2.1.17
   (2E)-5-Methylhexa-2,4-dienoyl-CoA + H2O <=> 3-Hydroxy-5-methylhex-4-enoyl-CoA  (cytosol)
   Genes: muz:H4N58_19105 or aeb:C6I20_03470 or mxe:MYXE_14570 or aer:AERYTH_00375 or aeb:C6I20_08675 or alo:CRK57776 or aer:AERYTH_00690 or rha:RHA1_ro04249 or aer:AERYTH_07340 or aeb:C6I20_03385

7. 3-hydroxy-5-methylhex-4-enoyl-CoA:NAD+ oxidoreductase, EC 1.1.1.35
   3-Hydroxy-5-methylhex-4-enoyl-CoA + NAD <=> 5-Methyl-3-oxo-4-hexenoyl-CoA + NADH + H+  (cytosol)
   Genes: muz:H4N58_19105

Subsystem: Geraniol degradation